# Metabolic pathways - Atta cephalotes (leaf cutting ant) (part 6 of 9)
KEGG pathway acep01100
Organism: Atta cephalotes (leaf cutting ant) (Eukaryotes > Animals > Insects > Hymenoptera)
Projected from a reference pathway through KEGG orthologs, so not all of it need apply to this organism.

## Further reactions
  Glycine <=> L-2-Amino-3-oxobutanoic acid. Acetyl-CoA + Glycine <=> CoA + L-2-Amino-3-oxobutanoic acid (R00371, EC 2.3.1.29). Catalysed by glycine C-acetyltransferase: Gcat (105622419).
  Glycine <=> L-Threonine. L-Threonine <=> Glycine + Acetaldehyde (R00751, EC 4.1.2.48). Catalysed by threonine aldolase: 105617487.
  L-Threonine <=> L-2-Amino-3-oxobutanoic acid. L-Threonine + NAD+ <=> L-2-Amino-3-oxobutanoic acid + NADH + H+ (R01465, EC 1.1.1.103). Catalysed by threonine 3-dehydrogenase: Tdh (105616993).
  D-Aspartate <=> Oxaloacetate. D-Aspartate + H2O + Oxygen <=> Oxaloacetate + Ammonia + Hydrogen peroxide (R00359, EC 1.4.3.1). Catalysed by D-aspartate oxidase: Daao1 (105625696).
  Acetate <=> Acetyl adenylate. ATP + Acetate <=> Diphosphate + Acetyl adenylate (R00316, EC 6.2.1.1). Catalysed by acetyl-CoA synthetase: AcCoAS.
  Acetyl adenylate <=> Acetyl-CoA. Acetyl adenylate + CoA <=> AMP + Acetyl-CoA (R00236, EC 6.2.1.1). Catalysed by acetyl-CoA synthetase: AcCoAS.
  Acetaldehyde <=> Acetate. Acetaldehyde + NAD+ + H2O <=> Acetate + NADH + H+ (R00710, EC 1.2.1.3). Catalysed by aldehyde dehydrogenase (NAD+): 105617526, Aldh; aldehyde dehydrogenase family 7 member A1: Aldh7A1.
  Acetyl phosphate <=> Acetate. Acetyl phosphate + H2O <=> Acetate + Orthophosphate (R00317, EC 3.6.1.7). Catalysed by acylphosphatase: 105621750, 105625031.
  Pyruvate <=> Acetyl-CoA. Pyruvate + CoA + NAD+ <=> Acetyl-CoA + CO2 + NADH + H+ (R00209, EC 1.2.1.104). Catalysed by pyruvate dehydrogenase E1 component subunit alpha: 105620200, 105622939; pyruvate dehydrogenase E1 component subunit beta: Pdhb (105618869), 105620391; dihydrolipoyl dehydrogenase: 105622182; pyruvate dehydrogenase E2 component (dihydrolipoyllysine-residue acetyltransferase): muc (105620132), 105625120.
  Pyruvate <=> (S)-Lactate. (S)-Lactate + NAD+ <=> Pyruvate + NADH + H+ (R00703, EC 1.1.1.27). Catalysed by L-lactate dehydrogenase: 105622811, 105622871, 105622873, 105622874.
  Pyruvate <=> L-Cysteine. L-Cysteine + H2O <=> Hydrogen sulfide + Pyruvate + Ammonia (R00782, EC 4.4.1.1, 4.4.1.13). Catalysed by kynurenine---oxoglutarate transaminase / cysteine-S-conjugate beta-lyase / glutamine---phenylpyruvate transaminase: Kyat; cystathionine gamma-lyase: 105623573, Cth.
  L-Cystine <=> Thiocysteine. L-Cystine + H2O <=> Pyruvate + Ammonia + Thiocysteine (R02408, EC 4.4.1.1, 4.4.1.13). Catalysed by kynurenine---oxoglutarate transaminase / cysteine-S-conjugate beta-lyase / glutamine---phenylpyruvate transaminase: Kyat; cystathionine gamma-lyase: 105623573, Cth.
  L-Cysteate <=> 3-Sulfopyruvate. L-Cysteate + 2-Oxoglutarate <=> 3-Sulfopyruvate + L-Glutamate (R02433, EC 2.6.1.1). Catalysed by aspartate aminotransferase, cytoplasmic: Got1; aspartate aminotransferase, mitochondrial: Got2.
  3-Sulfinylpyruvate <=> 3-Sulfino-L-alanine. 3-Sulfino-L-alanine + 2-Oxoglutarate <=> 3-Sulfinylpyruvate + L-Glutamate (R02619, EC 2.6.1.1). Catalysed by aspartate aminotransferase, cytoplasmic: Got1; aspartate aminotransferase, mitochondrial: Got2.
  3-Sulfino-L-alanine <=> L-Cysteine. L-Cysteine + Oxygen <=> 3-Sulfino-L-alanine (R00893, EC 1.13.11.20). Catalysed by cysteine dioxygenase: Sdhaf3 (105622888), 105625198.
  L-Cysteine + [Enzyme]-cysteine <=> [Enzyme]-S-sulfanylcysteine. [Enzyme]-cysteine + L-Cysteine <=> [Enzyme]-S-sulfanylcysteine + L-Alanine (R07460, EC 2.8.1.7). Catalysed by cysteine desulfurase: Nfs1 (105618559).
  3-Sulfino-L-alanine <=> Hypotaurine. 3-Sulfino-L-alanine <=> Hypotaurine + CO2 (R02466, EC 4.1.1.15, 4.1.1.29). Catalysed by glutamate decarboxylase: Gad1; sulfinoalanine decarboxylase / aspartate 1-decarboxylase: black, 105626565, 105626576.
  Taurine <=> L-Cysteate. L-Cysteate <=> Taurine + CO2 (R01682, EC 4.1.1.15, 4.1.1.29). Catalysed by glutamate decarboxylase: Gad1; sulfinoalanine decarboxylase / aspartate 1-decarboxylase: black, 105626565, 105626576.
  Mercaptopyruvate <=> L-Cysteine. L-Cysteine + 2-Oxoglutarate <=> Mercaptopyruvate + Glutamate (R00896, EC 2.6.1.1). Catalysed by aspartate aminotransferase, cytoplasmic: Got1; aspartate aminotransferase, mitochondrial: Got2.
  Phosphoenolpyruvate <=> Pyruvate. Nucleoside triphosphate + Pyruvate <=> NDP + Phosphoenolpyruvate (R02320, EC 2.7.1.40). Catalysed by pyruvate kinase: 105620405.
  2-Oxoglutarate <=> Succinyl-CoA. 2-Oxoglutarate + CoA + NAD+ <=> Succinyl-CoA + CO2 + NADH + H+ (R08549, EC 1.2.1.105). Catalysed by 2-oxoglutarate dehydrogenase E1 component: Nc73EF; dihydrolipoyl dehydrogenase: 105622182; 2-oxoglutarate dehydrogenase E2 component (dihydrolipoamide succinyltransferase): 105625119.
  D-Glutamate <=> D-Glutamine. D-Glutamine + H2O <=> D-Glutamate + Ammonia (R01579, EC 3.5.1.2). Catalysed by glutaminase: GLS.
  2-Methylpropanoyl-CoA <=> 2-Methylprop-2-enoyl-CoA. 2-Methylpropanoyl-CoA + Acceptor <=> 2-Methylprop-2-enoyl-CoA + Reduced acceptor (R02661, EC 1.3.8.1, 1.3.8.5, 1.3.8.7). Catalysed by butyryl-CoA dehydrogenase: Arc42; acyl-CoA dehydrogenase: Mcad; short-chain 2-methylacyl-CoA dehydrogenase: 105618707, 105620526.
  2-Methylprop-2-enoyl-CoA <=> (S)-3-Hydroxyisobutyryl-CoA. 2-Methylprop-2-enoyl-CoA + H2O <=> (S)-3-Hydroxyisobutyryl-CoA (R04224, EC 4.2.1.17). Catalysed by enoyl-CoA hydratase: Echs1; enoyl-CoA hydratase / long-chain 3-hydroxyacyl-CoA dehydrogenase: Mtpalpha.
  (S)-3-Hydroxyisobutyryl-CoA <=> (S)-3-Hydroxyisobutyrate. (S)-3-Hydroxyisobutyryl-CoA + H2O <=> CoA + (S)-3-Hydroxyisobutyrate (R05064, EC 3.1.2.4). Catalysed by 3-hydroxyisobutyryl-CoA hydrolase: 105620513, 105620520, 105620595.
  (S)-3-Hydroxyisobutyrate <=> (S)-Methylmalonate semialdehyde. (S)-3-Hydroxyisobutyrate + NAD+ <=> (S)-Methylmalonate semialdehyde + NADH + H+ (R05066, EC 1.1.1.31). Catalysed by 3-hydroxyisobutyrate/3-hydroxypropionate dehydrogenase: 105623652.
  (S)-Methylmalonate semialdehyde <=> Propanoyl-CoA. (S)-Methylmalonate semialdehyde + CoA + NAD+ <=> Propanoyl-CoA + CO2 + NADH + H+ (R00935, EC 1.2.1.27). Catalysed by malonate-semialdehyde dehydrogenase (acetylating) / methylmalonate-semialdehyde dehydrogenase: 105622822.
  (S)-Methylmalonate semialdehyde <=> Methylmalonate. (S)-Methylmalonate semialdehyde + NAD+ + H2O <=> Methylmalonate + NADH + H+ (R03869, EC 1.2.1.3). Catalysed by aldehyde dehydrogenase (NAD+): 105617526, Aldh; aldehyde dehydrogenase family 7 member A1: Aldh7A1.
  (S)-Methylmalonate semialdehyde <=> L-3-Aminoisobutanoate. L-3-Aminoisobutanoate + 2-Oxoglutarate <=> (S)-Methylmalonate semialdehyde + L-Glutamate (R04188, EC 2.6.1.22). Catalysed by 4-aminobutyrate aminotransferase / (S)-3-amino-2-methylpropionate transaminase: Gabat.
  2-Methylpropanoyl-CoA <=> [Dihydrolipoyllysine-residue (2-methylpropanoyl)transferase] S-(2-methylpropanoyl)dihydrolipoyllysine. 2-Methylpropanoyl-CoA + Enzyme N6-(dihydrolipoyl)lysine <=> CoA + [Dihydrolipoyllysine-residue (2-methylpropanoyl)transferase] S-(2-methylpropanoyl)dihydrolipoyllysine (R02662, EC 2.3.1.168). Catalysed by 2-oxoisovalerate dehydrogenase E2 component (dihydrolipoyl transacylase): Dbct.
  (9Z,12Z,15Z)-Octadecatrienoic acid <=> Phosphatidylcholine. Phosphatidylcholine + H2O <=> 1-Acyl-sn-glycero-3-phosphocholine + (9Z,12Z,15Z)-Octadecatrienoic acid (R07859, EC 3.1.1.4). Catalysed by secretory phospholipase A2: 105617590, 105618807, 105621604, 105625247, 105626338, GXIVsPLA2 (105627537); phospholipase B1, membrane-associated: 105623326; calcium-independent phospholipase A2: iPLA2-VIA (105621014).
  Phosphatidylcholine <=> Phosphatidate. Phosphatidylcholine + H2O <=> Phosphatidate + Choline (R01310, EC 3.1.4.4). Catalysed by phospholipase D1/2: Pld (105627094); phospholipase D3/4: 105625223, Pld3 (105627606).
  Phosphatidylcholine <=> Phosphatidylserine. Phosphatidylcholine + L-Serine <=> Phosphatidylserine + Choline (R07377). Catalysed by phosphatidylserine synthase 1: l(3)77CDf (105621625).
  Phenylpyruvate <=> 2-Hydroxyphenylacetate. Phenylpyruvate + Oxygen <=> 2-Hydroxyphenylacetate + CO2 (R01372, EC 1.13.11.27). Catalysed by 4-hydroxyphenylpyruvate dioxygenase: Hpd.
  L-Phenylalanine <=> Phenethylamine. L-Phenylalanine <=> Phenethylamine + CO2 (R00699, EC 4.1.1.28). Catalysed by aromatic-L-amino-acid/L-tryptophan decarboxylase: Ddc, 105623405.
  L-Phenylalanine <=> L-Tyrosine. Tetrahydrobiopterin + L-Phenylalanine + Oxygen <=> Dihydrobiopterin + L-Tyrosine + H2O (R01795, EC 1.14.16.1). Catalysed by phenylalanine-4-hydroxylase: Hn (105627268).
  Caffeate <=> Caffeoyl-CoA. ATP + Caffeate + CoA <=> AMP + Diphosphate + Caffeoyl-CoA (R01943, EC 6.2.1.12). Catalysed by 4-coumarate--CoA ligase: 105618493, 105618768, 105619764, 105619965, 105621234, 105622852, 105622895, 105622897, 105622898, 105623944, 105623960, 105626458.
  Ferulate <=> Feruloyl-CoA. ATP + Ferulate + CoA <=> AMP + Diphosphate + Feruloyl-CoA (R02194, EC 6.2.1.12). Catalysed by 4-coumarate--CoA ligase: 105618493, 105618768, 105619764, 105619965, 105621234, 105622852, 105622895, 105622897, 105622898, 105623944, 105623960, 105626458.
  Sinapate <=> Sinapoyl-CoA. ATP + Sinapate + CoA <=> AMP + Diphosphate + Sinapoyl-CoA (R02221, EC 6.2.1.12). Catalysed by 4-coumarate--CoA ligase: 105618493, 105618768, 105619764, 105619965, 105621234, 105622852, 105622895, 105622897, 105622898, 105623944, 105623960, 105626458.
  5-Hydroxyferulic acid <=> 5-Hydroxyferuloyl-CoA. 5-Hydroxyferulic acid + CoA + ATP <=> 5-Hydroxyferuloyl-CoA + AMP + Diphosphate (R06583, EC 6.2.1.12). Catalysed by 4-coumarate--CoA ligase: 105618493, 105618768, 105619764, 105619965, 105621234, 105622852, 105622895, 105622897, 105622898, 105623944, 105623960, 105626458.
  4-Coumaryl alcohol <=> p-Hydroxyphenyl lignin (R04007, EC 1.11.1.7). Catalysed by peroxidase: 105625675; peroxiredoxin 6: Prx6a (105619917).
  Coniferyl alcohol <=> Guaiacyl lignin (R02596, EC 1.11.1.7). Catalysed by peroxidase: 105625675; peroxiredoxin 6: Prx6a.
  Sinapyl alcohol <=> Syringyl lignin (R03919, EC 1.11.1.7). Catalysed by peroxidase: 105625675; peroxiredoxin 6: Prx6a.
  2,3-Bisphospho-D-glycerate <=> 2-Phospho-D-glycerate. 2,3-Bisphospho-D-glycerate + H2O <=> 2-Phospho-D-glycerate + Orthophosphate (R09532, EC 3.1.3.80). Catalysed by multiple inositol-polyphosphate phosphatase / 2,3-bisphosphoglycerate 3-phosphatase: Mipp2 (105620717), 105621739, 105621741.
  D-Ribulose 5-phosphate <=> D-Ribulose. ATP + D-Ribulose <=> ADP + D-Ribulose 5-phosphate (R01526, EC 2.7.1.47). Catalysed by D-ribulokinase: 105618372.
  GMP <=> GDP. GDP + H2O <=> GMP + Orthophosphate (R00328, EC 3.6.1.6). Catalysed by ectonucleoside triphosphate diphosphohydrolase 5/6: 105627089; soluble calcium-activated nucleotidase 1: 105623966.
  Guanosine 3'-diphosphate 5'-triphosphate <=> Guanosine 3',5'-bis(diphosphate). Guanosine 3'-diphosphate 5'-triphosphate + H2O <=> Guanosine 3',5'-bis(diphosphate) + Orthophosphate (R03409, EC 3.6.1.11). Catalysed by exopolyphosphatase: pn (105626937).
  GDP <=> GTP. GTP + Pyruvate <=> GDP + Phosphoenolpyruvate (R00430, EC 2.7.1.40). Catalysed by pyruvate kinase: 105620405.
  GTP <=> 3',5'-Cyclic GMP. GTP <=> 3',5'-Cyclic GMP + Diphosphate (R00434, EC 4.6.1.1, 4.6.1.2). Catalysed by adenylate cyclase: ACXD (105618655); guanylate cyclase, other: 105620714, 105620761, Gyc88E (105624582), 105627657; adenylate cyclase 2: Adcy2 (105617405); adenylate cyclase 3: Ac3 (105620050); adenylate cyclase 5: 105621266; adenylate cyclase 8: Adcy8 (105621896); adenylate cyclase 9: Ac13E (105627205); adenylate cyclase 10: 105617875; guanylate cyclase soluble subunit alpha: Gycalpha99B (105617197); guanylate cyclase 2F: 105617477; atrial natriuretic peptide receptor 1: 105618665, 105626643.
  3',5'-Cyclic GMP <=> GMP. 3',5'-Cyclic GMP + H2O <=> GMP (R01234, EC 3.1.4.17, 3.1.4.35). Catalysed by dual 3',5'-cyclic-AMP and -GMP phosphodiesterase 11: 105622252; calcium/calmodulin-dependent 3',5'-cyclic nucleotide phosphodiesterase: 105620431; high affinity cGMP-specific 3',5'-cyclic phosphodiesterase 9: Pde9 (105624447); cGMP-specific 3',5'-cyclic phosphodiesterase, invertebrate: Pde6 (105624809).
  Xanthosine 5'-phosphate <=> Xanthosine. Xanthosine 5'-phosphate + H2O <=> Xanthosine + Orthophosphate (R02719, EC 3.1.3.5). Catalysed by 5'-nucleotidase: Nt5b; 5'-nucleotidase: 105623841.
  Xanthosine <=> Xanthine. Xanthosine + Orthophosphate <=> Xanthine + alpha-D-Ribose 1-phosphate (R02297, EC 2.4.2.1). Catalysed by purine-nucleoside phosphorylase: 105621914.
  1,7-Dimethylxanthine <=> 1,7-Dimethyluric acid. 1,7-Dimethylxanthine + Oxygen + H2O <=> 1,7-Dimethyluric acid + Hydrogen peroxide (R07977, EC 1.17.3.2). Catalysed by xanthine dehydrogenase/oxidase: 105621442, 105621443, 105621444, ry.
  dGTP <=> dGMP. dGTP + H2O <=> dGMP + Diphosphate (R01855, EC 3.6.1.-). Catalysed by XTP/dITP diphosphohydrolase: 105616995.
  Deoxyguanosine <=> dGMP. ATP + Deoxyguanosine <=> ADP + dGMP (R01967, EC 2.7.1.145). Catalysed by deoxynucleoside kinase: dnk (105623946), 105626028.
  Deoxyguanosine <=> dGMP. dGMP + H2O <=> Deoxyguanosine + Orthophosphate (R01968, EC 3.1.3.5, 3.1.3.89). Catalysed by 5'-nucleotidase: Nt5b; 5'-deoxynucleotidase: 105623014; 5'-nucleotidase: 105623841.
  Deoxyguanosine <=> Guanine. Deoxyguanosine + Orthophosphate <=> Guanine + 2-Deoxy-D-ribose 1-phosphate (R01969, EC 2.4.2.1). Catalysed by purine-nucleoside phosphorylase: 105621914.
  Dihydrofolate <=> Folate. Dihydrofolate + NAD+ <=> Folate + NADH + H+ (R02235, EC 1.5.1.3). Catalysed by dihydrofolate reductase: Dhfr.
  Folate <=> Tetrahydrofolate. Tetrahydrofolate + 2 NAD+ <=> Folate + 2 NADH + 2 H+ (R00937, EC 1.5.1.3). Catalysed by dihydrofolate reductase: Dhfr.
  Tetrahydrofolate <=> 10-Formyltetrahydrofolate. 10-Formyltetrahydrofolate + NADP+ + H2O <=> Tetrahydrofolate + CO2 + NADPH + H+ (R00941, EC 1.5.1.6). Catalysed by formyltetrahydrofolate dehydrogenase: 105622759.
  5,10-Methylenetetrahydrofolate <=> 5-Methyltetrahydrofolate. 5-Methyltetrahydrofolate + NADP+ <=> 5,10-Methylenetetrahydrofolate + NADPH + H+ (R01224, EC 1.5.1.53). Catalysed by methylenetetrahydrofolate reductase (NADPH): 105621269.
  Folinic acid <=> 5,10-Methenyltetrahydrofolate. ATP + Folinic acid + H+ <=> ADP + Orthophosphate + 5,10-Methenyltetrahydrofolate (R02301, EC 6.3.3.2). Catalysed by 5-formyltetrahydrofolate cyclo-ligase: Mthfs (105621159).
  Tetrahydrofolate <=> 10-Formyltetrahydrofolate. L-Methionyl-tRNA + 10-Formyltetrahydrofolate <=> Tetrahydrofolate + N-Formylmethionyl-tRNA (R03940, EC 2.1.2.9). Catalysed by methionyl-tRNA formyltransferase: 105617826.
  Tetrahydrofolate <=> 5,10-Methenyltetrahydrofolate. 5'-Phosphoribosylglycinamide + 5,10-Methenyltetrahydrofolate + H2O <=> 5'-Phosphoribosyl-N-formylglycinamide + Tetrahydrofolate (R04326, EC 2.1.2.2). Catalysed by phosphoribosylamine--glycine ligase / phosphoribosylglycinamide formyltransferase / phosphoribosylformylglycinamidine cyclo-ligase: Gart.
  Folate <=> Tetrahydrofolate. Tetrahydrofolate + 2 NADP+ <=> Folate + 2 NADPH + 2 H+ (R00940, EC 1.5.1.3). Catalysed by dihydrofolate reductase: Dhfr.
  Dihydrofolate <=> Folate. Dihydrofolate + NADP+ <=> Folate + NADPH + H+ (R02236, EC 1.5.1.3). Catalysed by dihydrofolate reductase: Dhfr.
  Methanethiol <=> Hydrogen sulfide. Methanethiol + Oxygen + H2O <=> Hydrogen sulfide + Formaldehyde + Hydrogen peroxide (R01851, EC 1.8.3.4). Catalysed by methanethiol oxidase: 105624229.
  AMP <=> Adenosine. ATP + Adenosine <=> ADP + AMP (R00185, EC 2.7.1.20). Catalysed by adenosine kinase: Adk2 (105627535).
  Adenosine <=> Adenine. Adenosine + Orthophosphate <=> Adenine + alpha-D-Ribose 1-phosphate (R01561, EC 2.4.2.1). Catalysed by purine-nucleoside phosphorylase: 105621914.
  AMP <=> Adenine. AMP + Diphosphate <=> Adenine + 5-Phospho-alpha-D-ribose 1-diphosphate (R00190, EC 2.4.2.7). Catalysed by adenine phosphoribosyltransferase: Aprt (105624238).
  P1,P4-Bis(5'-adenosyl)tetraphosphate <=> ATP. P1,P4-Bis(5'-adenosyl)tetraphosphate + H2O <=> ATP + AMP (R00184, EC 3.6.1.17). Catalysed by bis(5'-nucleosidyl)-tetraphosphatase: Apf (105618775).
  ATP <=> 3',5'-Cyclic AMP. ATP <=> 3',5'-Cyclic AMP + Diphosphate (R00089, EC 4.6.1.1). Catalysed by adenylate cyclase: ACXD; adenylate cyclase 2: Adcy2; adenylate cyclase 3: Ac3; adenylate cyclase 5: 105621266; adenylate cyclase 8: Adcy8; adenylate cyclase 9: Ac13E; adenylate cyclase 10: 105617875.
  3',5'-Cyclic AMP <=> AMP. 3',5'-Cyclic AMP + H2O <=> AMP (R00191, EC 3.1.4.17, 3.1.4.53). Catalysed by cAMP-specific phosphodiesterase 4: dnc (105622234), 105623599, 105624147; dual 3',5'-cyclic-AMP and -GMP phosphodiesterase 11: 105622252; calcium/calmodulin-dependent 3',5'-cyclic nucleotide phosphodiesterase: 105620431; high affinity cAMP-specific and IBMX-insensitive 3',5'-cyclic phosphodiesterase 8: Pde8 (105626583).
  dATP <=> dADP. dATP + Pyruvate <=> dADP + Phosphoenolpyruvate (R01138, EC 2.7.1.40). Catalysed by pyruvate kinase: 105620405.
  dADP <=> dAMP. ATP + dAMP <=> ADP + dADP (R01547, EC 2.7.4.3). Catalysed by adenylate kinase: Ak2, Ak1, 105625451; adenylate kinase: Ak6, 105623081, 105623212; adenylate/nucleoside-diphosphate kinase: 105619397.
  dAMP <=> Deoxyadenosine. dAMP + H2O <=> Deoxyadenosine + Orthophosphate (R02088, EC 3.1.3.5, 3.1.3.89). Catalysed by 5'-nucleotidase: Nt5b; 5'-deoxynucleotidase: 105623014; 5'-nucleotidase: 105623841.
  Deoxyadenosine <=> Deoxyinosine. Deoxyadenosine + H2O <=> Deoxyinosine + Ammonia (R02556, EC 3.5.4.4). Catalysed by adenosine deaminase CECR1: 105622325.
  Deoxyadenosine <=> Adenine. Deoxyadenosine + Orthophosphate <=> Adenine + 2-Deoxy-D-ribose 1-phosphate (R02557, EC 2.4.2.1). Catalysed by purine-nucleoside phosphorylase: 105621914.
  dAMP <=> Deoxyadenosine. ATP + Deoxyadenosine <=> ADP + dAMP (R02089, EC 2.7.1.145). Catalysed by deoxynucleoside kinase: dnk, 105626028.
  Sulfite <=> Sulfate. Sulfite + Oxygen + H2O <=> Sulfate + Hydrogen peroxide (R00533, EC 1.8.3.1). Catalysed by sulfite oxidase: shop (105617346).
  Hydrogen sulfide <=> S-Sulfanylglutathione. Hydrogen sulfide + Glutathione + Quinone <=> S-Sulfanylglutathione + Hydroquinone (R11929, EC 1.8.5.8). Catalysed by eukaryotic sulfide quinone oxidoreductase: Sqor (105624256).
  S-Sulfanylglutathione <=> Sulfite. S-Sulfanylglutathione + Oxygen + H2O <=> Glutathione + Sulfite (R08678, EC 1.13.11.18). Catalysed by sulfur dioxygenase: sprt (105618240), 105620490.
  Cob(I)yrinate a,c diamide <=> Adenosyl cobyrinate a,c diamide. Cob(I)yrinate a,c diamide + ATP <=> Adenosyl cobyrinate a,c diamide + Triphosphate (R05220, EC 2.5.1.17). Catalysed by cob(I)alamin adenosyltransferase: 105627800.
  1-(5'-Phosphoribosyl)-5-amino-4-imidazolecarboxamide <=> 5-Amino-4-imidazolecarboxyamide. 1-(5'-Phosphoribosyl)-5-amino-4-imidazolecarboxamide + Diphosphate <=> 5-Amino-4-imidazolecarboxyamide + 5-Phospho-alpha-D-ribose 1-diphosphate (R04378, EC 2.4.2.7). Catalysed by adenine phosphoribosyltransferase: Aprt.
  Hypoxanthine <=> Deoxyinosine. Deoxyinosine + Orthophosphate <=> Hypoxanthine + 2-Deoxy-D-ribose 1-phosphate (R02748, EC 2.4.2.1). Catalysed by purine-nucleoside phosphorylase: 105621914.
  IMP <=> GMP. IMP + Ammonia + NADP+ <=> GMP + NADPH + H+ (R01134, EC 1.7.1.7). Catalysed by GMP reductase: 105625553.
  Dimethylallyl diphosphate <=> tRNA containing 6-isopentenyladenosine. Dimethylallyl diphosphate + tRNA adenine <=> Diphosphate + tRNA containing 6-isopentenyladenosine (R01122, EC 2.5.1.75). Catalysed by tRNA dimethylallyltransferase: 105627454.
  3-Methyl-2-oxobutanoic acid <=> [Dihydrolipoyllysine-residue (2-methylpropanoyl)transferase] S-(2-methylpropanoyl)dihydrolipoyllysine. 3-Methyl-2-oxobutanoic acid + Enzyme N6-(lipoyl)lysine <=> [Dihydrolipoyllysine-residue (2-methylpropanoyl)transferase] S-(2-methylpropanoyl)dihydrolipoyllysine + CO2 (R01701, EC 1.2.4.4). Catalysed by 2-oxoisovalerate dehydrogenase E1 component subunit alpha: BckdhA; 2-oxoisovalerate dehydrogenase E1 component subunit beta: BckdhB.
  2-Oxobutanoate <=> 2-(alpha-Hydroxypropyl)thiamine diphosphate. 2-Oxobutanoate + Thiamin diphosphate <=> 2-(alpha-Hydroxypropyl)thiamine diphosphate + CO2 (R10996, EC 1.2.4.4). Catalysed by 2-oxoisovalerate dehydrogenase E1 component subunit alpha: BckdhA; 2-oxoisovalerate dehydrogenase E1 component subunit beta: BckdhB.
  2-(alpha-Hydroxypropyl)thiamine diphosphate <=> Enzyme N6-(S-propyldihydrolipoyl)lysine. 2-(alpha-Hydroxypropyl)thiamine diphosphate + Enzyme N6-(lipoyl)lysine <=> Enzyme N6-(S-propyldihydrolipoyl)lysine + Thiamin diphosphate (R10997, EC 1.2.4.4). Catalysed by 2-oxoisovalerate dehydrogenase E1 component subunit alpha: BckdhA; 2-oxoisovalerate dehydrogenase E1 component subunit beta: BckdhB.
  (S)-3-Methyl-2-oxopentanoic acid <=> [Dihydrolipoyllysine-residue (2-methylpropanoyl)transferase] S-(2-methylbutanoyl)dihydrolipoyllysine. (S)-3-Methyl-2-oxopentanoic acid + Enzyme N6-(lipoyl)lysine <=> [Dihydrolipoyllysine-residue (2-methylpropanoyl)transferase] S-(2-methylbutanoyl)dihydrolipoyllysine + CO2 (R04225, EC 1.2.4.4). Catalysed by 2-oxoisovalerate dehydrogenase E1 component subunit alpha: BckdhA; 2-oxoisovalerate dehydrogenase E1 component subunit beta: BckdhB.
  (S)-2-Methylbutanoyl-CoA <=> [Dihydrolipoyllysine-residue (2-methylpropanoyl)transferase] S-(2-methylbutanoyl)dihydrolipoyllysine. (S)-2-Methylbutanoyl-CoA + Enzyme N6-(dihydrolipoyl)lysine <=> CoA + [Dihydrolipoyllysine-residue (2-methylpropanoyl)transferase] S-(2-methylbutanoyl)dihydrolipoyllysine (R03174, EC 2.3.1.168). Catalysed by 2-oxoisovalerate dehydrogenase E2 component (dihydrolipoyl transacylase): Dbct.
  D-Fructose <=> D-Fructose 6-phosphate. ATP + D-Fructose <=> ADP + D-Fructose 6-phosphate (R00760, EC 2.7.1.1). Catalysed by hexokinase: 105625938, Hex-A.
  D-Fructose <=> D-Fructose 1-phosphate. ATP + D-Fructose <=> ADP + D-Fructose 1-phosphate (R00866, EC 2.7.1.3). Catalysed by ketohexokinase: 105625149.
  D-Fructose 1-phosphate <=> Glycerone phosphate. D-Fructose 1-phosphate <=> Glycerone phosphate + D-Glyceraldehyde (R02568, EC 4.1.2.13). Catalysed by fructose-bisphosphate aldolase, class I: Ald1.
  alpha-D-Glucose <=> beta-D-Glucose (R01602, EC 5.1.3.3). Catalysed by aldose 1-epimerase: 105621133, 105621183, 105621662.
  beta-D-Glucose <=> beta-D-Glucose 6-phosphate. ATP + beta-D-Glucose <=> ADP + beta-D-Glucose 6-phosphate (R01600, EC 2.7.1.1). Catalysed by hexokinase: 105625938, Hex-A.
  beta-D-Glucose <=> beta-D-Glucose 6-phosphate. beta-D-Glucose + ADP <=> beta-D-Glucose 6-phosphate + AMP (R09086, EC 2.7.1.147). Catalysed by ADP-dependent glucokinase: 105620980.
  CMP <=> Cytidine. CMP + H2O <=> Cytidine + Orthophosphate (R00511, EC 3.1.3.5, 3.1.3.91). Catalysed by 5'-nucleotidase: Nt5b; 5'-nucleotidase: 105623841; 7-methylguanosine nucleotidase: cN-IIIB (105618054).
  Cytidine <=> Uridine. Cytidine + H2O <=> Uridine + Ammonia (R01878, EC 3.5.4.5). Catalysed by cytidine deaminase: 105624941.
  Uracil <=> Pseudouridine 5'-phosphate. Uracil + D-Ribose 5-phosphate <=> Pseudouridine 5'-phosphate + H2O (R01055, EC 4.2.1.70). Catalysed by pseudouridylate synthase / pseudouridine kinase: 105619786.
  CMP <=> Cytidine. ATP + Cytidine <=> ADP + CMP (R00513, EC 2.7.1.48). Catalysed by uridine kinase: l(2)k01209 (105619209), Uck (105627129).
  CMP <=> Cytidine. UTP + Cytidine <=> UDP + CMP (R00516). Catalysed by uridine kinase: l(2)k01209, Uck.
  CMP <=> Cytidine. GTP + Cytidine <=> GDP + CMP (R00517, EC 2.7.1.48). Catalysed by uridine kinase: l(2)k01209, Uck.
  CMP <=> Cytidine. dATP + Cytidine <=> dADP + CMP (R01548). Catalysed by uridine kinase: l(2)k01209, Uck.
  CMP <=> Cytidine. dGTP + Cytidine <=> dGDP + CMP (R02091). Catalysed by uridine kinase: l(2)k01209, Uck.
  CMP <=> Cytidine. dCTP + Cytidine <=> dCDP + CMP (R02371). Catalysed by uridine kinase: l(2)k01209, Uck.
  CMP <=> Cytidine. dUTP + Cytidine <=> dUDP + CMP (R02372). Catalysed by uridine kinase: l(2)k01209, Uck.
  CDP <=> CMP. ATP + CMP <=> ADP + CDP (R00512, EC 2.7.4.14). Catalysed by UMP-CMP kinase: Dak1.
  dUDP <=> dUMP. ATP + dUMP <=> ADP + dUDP (R02098, EC 2.7.4.9). Catalysed by dTMP kinase: 105619937.
  dUMP <=> dCMP. dCMP + H2O <=> dUMP + Ammonia (R01663, EC 3.5.4.12). Catalysed by dCMP deaminase: 105617190.
  D-Proline <=> 1-Pyrroline-2-carboxylate. D-Proline + Oxygen <=> 1-Pyrroline-2-carboxylate + Hydrogen peroxide (R02894, EC 1.4.3.3). Catalysed by D-amino-acid oxidase: Daao2.
  L-Serine <=> L-Cysteine. L-Serine + Hydrogen sulfide <=> L-Cysteine + H2O (R00891, EC 4.2.1.22). Catalysed by cystathionine beta-synthase: Cbs.
  L-Serine <=> 5,10-Methylenetetrahydromethanopterin. L-Serine + 5,6,7,8-Tetrahydromethanopterin <=> 5,10-Methylenetetrahydromethanopterin + Glycine + H2O (R09099, EC 2.1.2.1). Catalysed by glycine hydroxymethyltransferase: Shmt.
  UDP-N-acetyl-alpha-D-glucosamine <=> Chitin. UDP-N-acetyl-alpha-D-glucosamine + Chitin <=> UDP + Chitin (R02335, EC 2.4.1.16). Catalysed by chitin synthase: kkv (105621766), 105621961.
  Chitin <=> N-Acetyl-D-glucosamine. Chitin + H2O <=> N-Acetyl-D-glucosamine + Chitin (R01206, EC 3.2.1.14). Catalysed by chitinase: 105617559, 105620758, Idgf4 (105622116), Cht7 (105623589), 105624963, 105625021, 105625055, 105627001.
  Chitin <=> Chitobiose. Chitin + H2O <=> Chitobiose + Chitin (R02334, EC 3.2.1.14). Catalysed by chitinase: 105617559, 105620758, Idgf4, Cht7, 105624963, 105625021, 105625055, 105627001.
  Chitobiose <=> N-Acetyl-D-glucosamine. Chitobiose + H2O <=> 2 N-Acetyl-D-glucosamine (R00022, EC 3.2.1.52). Catalysed by hexosaminidase: Hexo1, 105617872.
  Uroporphyrinogen I <=> Coproporphyrinogen I. Uroporphyrinogen I <=> Coproporphyrinogen I + 4 CO2 (R04972, EC 4.1.1.37). Catalysed by uroporphyrinogen decarboxylase: Urod.
  Heme <=> Biliverdin. Heme + 3 [Reduced NADPH---hemoprotein reductase] + 3 Oxygen <=> Biliverdin + CO + Fe2+ + 3 [Oxidized NADPH---hemoprotein reductase] + 3 H2O (R00311, EC 1.14.14.18). Catalysed by heme oxygenase 2: Ho (105626739).
  Heme <=> Cytochrome c. Cytochrome c <=> Apocytochrome c + Heme (R02480, EC 4.4.1.17). Catalysed by cytochrome c heme-lyase: Cchl (105622130).
  Heme <=> Heme O. Heme + H2O + trans,trans-Farnesyl diphosphate <=> Heme O + Diphosphate (R07411, EC 2.5.1.141). Catalysed by heme o synthase: Cox10 (105622980).
  Heme O <=> Heme A. Heme O + H2O + 2 Acceptor <=> Heme A + 2 Reduced acceptor (R07412, EC 1.17.99.9). Catalysed by heme a synthase: 105617289.
  L-Proline <=> Hydroxyproline. L-Proline + 2-Oxoglutarate + Oxygen <=> Hydroxyproline + Succinate + CO2 (R01252, EC 1.14.11.2). Catalysed by prolyl 4-hydroxylase: PH4alphaEFB (105622522).
  Hydroxyproline <=> L-1-Pyrroline-3-hydroxy-5-carboxylate. Hydroxyproline + NAD+ <=> L-1-Pyrroline-3-hydroxy-5-carboxylate + NADH + H+ (R03291, EC 1.5.1.2). Catalysed by pyrroline-5-carboxylate reductase: P5cr-2, P5cr.
  Hydroxyproline <=> L-1-Pyrroline-3-hydroxy-5-carboxylate. Hydroxyproline + NADP+ <=> L-1-Pyrroline-3-hydroxy-5-carboxylate + NADPH + H+ (R03293, EC 1.5.1.2). Catalysed by pyrroline-5-carboxylate reductase: P5cr-2, P5cr.
  alpha-D-Ribose 1-phosphate <=> D-Ribose 5-phosphate (R01057, EC 5.4.2.2, 5.4.2.7). Catalysed by phosphoglucomutase: Pgm1; phosphoglucomutase / phosphopentomutase: Pgm2a.
  UMP <=> Uridine. UMP + H2O <=> Uridine + Orthophosphate (R00963, EC 3.1.3.5). Catalysed by 5'-nucleotidase: Nt5b; 5'-nucleotidase: 105623841.
  UMP <=> Uridine. UTP + Uridine <=> UDP + UMP (R00967). Catalysed by uridine kinase: l(2)k01209, Uck.
  UMP <=> Uridine. GTP + Uridine <=> GDP + UMP (R00968, EC 2.7.1.48). Catalysed by uridine kinase: l(2)k01209, Uck.
  UMP <=> Uridine. ITP + Uridine <=> IDP + UMP (R00970). Catalysed by uridine kinase: l(2)k01209, Uck.
  UMP <=> Uridine. dGTP + Uridine <=> dGDP + UMP (R01880). Catalysed by uridine kinase: l(2)k01209, Uck.
  UMP <=> Uridine. dTTP + Uridine <=> dTDP + UMP (R02097). Catalysed by uridine kinase: l(2)k01209, Uck.
  UMP <=> Uridine. dCTP + Uridine <=> dCDP + UMP (R02327). Catalysed by uridine kinase: l(2)k01209, Uck.
  UMP <=> Uridine. dUTP + Uridine <=> dUDP + UMP (R02332). Catalysed by uridine kinase: l(2)k01209, Uck.
  Riboflavin <=> FMN. FMN + H2O <=> Riboflavin + Orthophosphate (R00548, EC 3.1.3.2). Catalysed by low molecular weight phosphotyrosine protein phosphatase: 105618079, 105618156; lysosomal acid phosphatase: 105620328, Acph-1 (105627548).
  Thiamin diphosphate <=> Thiamin monophosphate. Thiamin diphosphate + H2O <=> Thiamin monophosphate + Orthophosphate (R00615, EC 3.6.1.15). Catalysed by nucleoside-triphosphatase: 105627197.
  Thiamin diphosphate <=> Thiamin triphosphate. Thiamin diphosphate + ADP <=> Thiamin triphosphate + AMP (R11319, EC 2.7.4.3). Catalysed by adenylate kinase: Ak2, Ak1, 105625451.
  1-Phosphatidyl-D-myo-inositol <=> Inositol 1-phosphate. 1-Phosphatidyl-D-myo-inositol + H2O <=> Inositol 1-phosphate + 1,2-Diacyl-sn-glycerol (R03332, EC 3.1.4.11). Catalysed by phosphatidylinositol phospholipase C, gamma-1: sl; phosphatidylinositol phospholipase C, beta: 105617321, 105620891, Plc21C; phosphatidylinositol phospholipase C, epsilon: 105627765.
  Inositol 1-phosphate <=> myo-Inositol. Inositol 1-phosphate + H2O <=> myo-Inositol + Orthophosphate (R01185, EC 3.1.3.25). Catalysed by myo-inositol-1(or 4)-monophosphatase: 105622999, 105623000, 105625199.
  myo-Inositol <=> 2,4,6/3,5-Pentahydroxycyclohexanone. myo-Inositol + NAD+ <=> 2,4,6/3,5-Pentahydroxycyclohexanone + NADH + H+ (R01183, EC 1.1.1.18). Catalysed by myo-inositol 2-dehydrogenase / D-chiro-inositol 1-dehydrogenase: 105621216, 105621305.
